Purine metabolism - Legionella pneumophila subsp. pneumophila Philadelphia 1 (serogroup 1)
KEGG pathway lpn00230
Organism: Legionella pneumophila subsp. pneumophila Philadelphia 1 (serogroup 1) (Prokaryotes > Bacteria > other Gammaproteobacteria > Legionella)
Derived from the reference map by orthology, which does not show that the pathway is active here.
Class: Metabolism > Nucleotide metabolism

[Guanine ribonucleotide biosynthesis, IMP => GDP,GTP (module M00050, complete in this genome)]
1) IMP => Xanthosine 5'-phosphate. IMP + NAD+ + H2O <=> Xanthosine 5'-phosphate + NADH + H+ (R01130, EC 1.1.1.205). Catalysed by IMP dehydrogenase: guaB (lpg1723), lpg2843.
2) Xanthosine 5'-phosphate => GMP. ATP + Xanthosine 5'-phosphate + Ammonia <=> AMP + Diphosphate + GMP (R01230, EC 6.3.5.2). Catalysed by GMP synthase (glutamine-hydrolysing): guaA (lpg1722). Alternatively: ATP + Xanthosine 5'-phosphate + L-Glutamine + H2O <=> AMP + Diphosphate + GMP + L-Glutamate (R01231, EC 6.3.5.2). Catalysed by GMP synthase (glutamine-hydrolysing): guaA.
3) GMP <=> GDP. ATP + GMP <=> ADP + GDP (R00332, EC 2.7.4.8). Catalysed by guanylate kinase: gmk (lpg2010).
4) GDP <=> GTP. ATP + GDP <=> ADP + GTP (R00330, EC 2.7.4.6). Catalysed by nucleoside-diphosphate kinase: ndk (lpg1548).

[Adenine ribonucleotide biosynthesis, IMP => ADP,ATP (module M00049, complete in this genome)]
1) IMP => N6-(1,2-Dicarboxyethyl)-AMP. GTP + IMP + L-Aspartate <=> GDP + Orthophosphate + N6-(1,2-Dicarboxyethyl)-AMP (R01135, EC 6.3.4.4). Catalysed by adenylosuccinate synthase: purA (lpg0486).
2) N6-(1,2-Dicarboxyethyl)-AMP => AMP. N6-(1,2-Dicarboxyethyl)-AMP <=> Fumarate + AMP (R01083, EC 4.3.2.2). Catalysed by adenylosuccinate lyase: lpg0801.
3) AMP <=> ADP. ATP + AMP <=> 2 ADP (R00127, EC 2.7.4.3). Catalysed by adenylate kinase: adk (lpg1411).
4) ADP <=> ATP. ATP + NDP <=> ADP + Nucleoside triphosphate (R00331, EC 2.7.4.6). Catalysed by nucleoside-diphosphate kinase: ndk.

[Deoxyribonucleotide biosynthesis, ADP/GDP/CDP/UDP => dATP/dGTP/dCTP/dUTP (module M00053, complete in this genome)]
1) ADP => dADP. dADP + Thioredoxin disulfide + H2O <=> Thioredoxin + ADP (R02017, EC 1.17.4.1). Catalysed by ribonucleoside-diphosphate reductase alpha chain: nrdA (lpg1774); ribonucleoside-diphosphate reductase beta chain: nrdB (lpg1775).
2) dADP <=> dATP. ATP + dADP <=> ADP + dATP (R01137, EC 2.7.4.6). Catalysed by nucleoside-diphosphate kinase: ndk.
3) New starting compound: GDP => dGDP. dGDP + Thioredoxin disulfide + H2O <=> GDP + Thioredoxin (R02019, EC 1.17.4.1). Catalysed by ribonucleoside-diphosphate reductase alpha chain: nrdA; ribonucleoside-diphosphate reductase beta chain: nrdB.
4) dGDP <=> dGTP. ATP + dGDP <=> ADP + dGTP (R01857, EC 2.7.4.6). Catalysed by nucleoside-diphosphate kinase: ndk.
5) New starting compound: CDP => dCDP. dCDP + Thioredoxin disulfide + H2O <=> Thioredoxin + CDP (R02024, EC 1.17.4.1). Catalysed by ribonucleoside-diphosphate reductase alpha chain: nrdA; ribonucleoside-diphosphate reductase beta chain: nrdB.
6) dCDP => dCTP. ATP + dCDP <=> ADP + dCTP (R02326, EC 2.7.4.6). Catalysed by nucleoside-diphosphate kinase: ndk.
7) New starting compound: UDP => dUDP. dUDP + Thioredoxin disulfide + H2O <=> Thioredoxin + UDP (R02018, EC 1.17.4.1). Catalysed by ribonucleoside-diphosphate reductase alpha chain: nrdA; ribonucleoside-diphosphate reductase beta chain: nrdB.
8) dUDP => dUTP. ATP + dUDP <=> ADP + dUTP (R02331, EC 2.7.4.6). Catalysed by nucleoside-diphosphate kinase: ndk.

[De novo purine biosynthesis, PRPP + glutamine => IMP (module M00048, partly present)]
1) 5-Phospho-alpha-D-ribose 1-diphosphate + L-Glutamine => 5-Phosphoribosylamine. 5-Phosphoribosylamine + Diphosphate + L-Glutamate <=> L-Glutamine + 5-Phospho-alpha-D-ribose 1-diphosphate + H2O (R01072, EC 2.4.2.14). Catalysed by amidophosphoribosyltransferase: purF (lpg1674).
2) 5-Phosphoribosylamine => 5'-Phosphoribosylglycinamide. ATP + 5-Phosphoribosylamine + Glycine <=> ADP + Orthophosphate + 5'-Phosphoribosylglycinamide (R04144, EC 6.3.4.13). Catalysed by phosphoribosylamine---glycine ligase: lpg1673.
3) 5'-Phosphoribosylglycinamide => 5'-Phosphoribosyl-N-formylglycinamide. 10-Formyltetrahydrofolate + 5'-Phosphoribosylglycinamide <=> Tetrahydrofolate + 5'-Phosphoribosyl-N-formylglycinamide (R04325, EC 2.1.2.2). Catalysed by phosphoribosylglycinamide formyltransferase 1: lpg1672.
4) 5'-Phosphoribosyl-N-formylglycinamide => 2-(Formamido)-N1-(5'-phosphoribosyl)acetamidine. ATP + 5'-Phosphoribosyl-N-formylglycinamide + L-Glutamine + H2O <=> ADP + Orthophosphate + 2-(Formamido)-N1-(5'-phosphoribosyl)acetamidine + L-Glutamate (R04463, EC 6.3.5.3). Catalysed by phosphoribosylformylglycinamidine synthase subunit PurQ / glutaminase: purQ (lpg1676); phosphoribosylformylglycinamidine synthase subunit PurL: purL2 (lpg1678).
5) 2-(Formamido)-N1-(5'-phosphoribosyl)acetamidine => Aminoimidazole ribotide. ATP + 2-(Formamido)-N1-(5'-phosphoribosyl)acetamidine <=> ADP + Orthophosphate + Aminoimidazole ribotide (R04208, EC 6.3.3.1). Catalysed by phosphoribosylformylglycinamidine cyclo-ligase: purM (lpg1677).
6) Aminoimidazole ribotide => 5-Carboxyamino-1-(5-phospho-D-ribosyl)imidazole. ATP + Aminoimidazole ribotide + HCO3- <=> ADP + Orthophosphate + 5-Carboxyamino-1-(5-phospho-D-ribosyl)imidazole (R07404, EC 6.3.4.18). Catalysed by 5-(carboxyamino)imidazole ribonucleotide synthase: purK (lpg0217).
7) 5-Carboxyamino-1-(5-phospho-D-ribosyl)imidazole <=> 1-(5-Phospho-D-ribosyl)-5-amino-4-imidazolecarboxylate (R07405, EC 5.4.99.18). Catalysed by 5-(carboxyamino)imidazole ribonucleotide mutase: purE (lpg0218).
8) 1-(5-Phospho-D-ribosyl)-5-amino-4-imidazolecarboxylate <=> 1-(5'-Phosphoribosyl)-5-amino-4-(N-succinocarboxamide)-imidazole. ATP + 1-(5-Phospho-D-ribosyl)-5-amino-4-imidazolecarboxylate + L-Aspartate <=> ADP + Orthophosphate + 1-(5'-Phosphoribosyl)-5-amino-4-(N-succinocarboxamide)-imidazole (R04591, EC 6.3.2.6). Catalysed by phosphoribosylaminoimidazole-succinocarboxamide synthase: lpg1675.
9) 1-(5'-Phosphoribosyl)-5-amino-4-(N-succinocarboxamide)-imidazole <=> 1-(5'-Phosphoribosyl)-5-amino-4-imidazolecarboxamide. 1-(5'-Phosphoribosyl)-5-amino-4-(N-succinocarboxamide)-imidazole <=> Fumarate + 1-(5'-Phosphoribosyl)-5-amino-4-imidazolecarboxamide (R04559, EC 4.3.2.2). Catalysed by adenylosuccinate lyase: lpg0801.
10) 1-(5'-Phosphoribosyl)-5-amino-4-imidazolecarboxamide => 1-(5'-Phosphoribosyl)-5-formamido-4-imidazolecarboxamide. 10-Formyltetrahydrofolate + 1-(5'-Phosphoribosyl)-5-amino-4-imidazolecarboxamide <=> Tetrahydrofolate + 1-(5'-Phosphoribosyl)-5-formamido-4-imidazolecarboxamide (R04560, EC 2.1.2.3). Catalysed by phosphoribosylaminoimidazolecarboxamide formyltransferase / IMP cyclohydrolase: purH (lpg0460).
11) 1-(5'-Phosphoribosyl)-5-formamido-4-imidazolecarboxamide <=> IMP. IMP + H2O <=> 1-(5'-Phosphoribosyl)-5-formamido-4-imidazolecarboxamide (R01127, EC 3.5.4.10). Catalysed by phosphoribosylaminoimidazolecarboxamide formyltransferase / IMP cyclohydrolase: purH.

[Adenine ribonucleotide degradation, AMP => Urate (module M00958, partly present)]
1) AMP => IMP. Reaction R00181. No gene is listed for this step.
2) IMP => Inosine. IMP + H2O <=> Inosine + Orthophosphate (R01126, EC 3.1.3.5). Catalysed by 5'-nucleotidase: lpg2677; 5'/3'-nucleotidase: surE (lpg1282).
3) From the substrate of step 1: AMP => Adenosine. AMP + H2O <=> Adenosine + Orthophosphate (R00183, EC 3.1.3.5). Catalysed by 5'-nucleotidase: lpg2677; 5'/3'-nucleotidase: surE.
4) Adenosine => Inosine. Adenosine + H2O <=> Inosine + Ammonia (R01560, EC 3.5.4.4). Catalysed by adenosine deaminase: add (lpg0580), lpg0497; purine-nucleoside/S-methyl-5'-thioadenosine phosphorylase / adenosine deaminase: lpg1332.
5) Inosine <=> Hypoxanthine. Inosine + Orthophosphate <=> Hypoxanthine + alpha-D-Ribose 1-phosphate (R01863, EC 2.4.2.1). Catalysed by purine-nucleoside phosphorylase: xapA (lpg1434); purine-nucleoside/S-methyl-5'-thioadenosine phosphorylase / adenosine deaminase: lpg1332.
6) Hypoxanthine => Xanthine. Reaction R01768 or R01769. No gene is listed for this step.
7) Xanthine => Urate. Reaction R02103 or R02107. No gene is listed for this step.

[Guanine ribonucleotide degradation, GMP => Urate (module M00959, partly present)]
1) GMP => Guanosine. GMP + H2O <=> Guanosine + Orthophosphate (R01227, EC 3.1.3.5). Catalysed by 5'-nucleotidase: lpg2677; 5'/3'-nucleotidase: surE.
2) Guanosine <=> Guanine. Guanosine + Orthophosphate <=> Guanine + alpha-D-Ribose 1-phosphate (R02147, EC 2.4.2.1). Catalysed by purine-nucleoside phosphorylase: xapA; purine-nucleoside/S-methyl-5'-thioadenosine phosphorylase / adenosine deaminase: lpg1332.
3) Guanine => Xanthine. Guanine + H2O <=> Xanthine + Ammonia (R01676, EC 3.5.4.3). Catalysed by guanine deaminase: gad (lpg1985).
4) Xanthine => Urate. Reaction R02103 or R02107. No gene is listed for this step.

[Further reactions]
- D-Ribose 5-phosphate => 5-Phospho-alpha-D-ribose 1-diphosphate. ATP + D-Ribose 5-phosphate <=> AMP + 5-Phospho-alpha-D-ribose 1-diphosphate (R01049, EC 2.7.6.1). Catalysed by ribose-phosphate pyrophosphokinase: prsA (lpg0543), lpg1023.
- Hypoxanthine => IMP. IMP + Diphosphate <=> Hypoxanthine + 5-Phospho-alpha-D-ribose 1-diphosphate (R01132, EC 2.4.2.8). Catalysed by hypoxanthine phosphoribosyltransferase: lpg1519.
- Adenine <=> Deoxyadenosine. Deoxyadenosine + Orthophosphate <=> Adenine + 2-Deoxy-D-ribose 1-phosphate (R02557, EC 2.4.2.1). Catalysed by purine-nucleoside phosphorylase: xapA.
- dAMP <=> dADP. ATP + dAMP <=> ADP + dADP (R01547, EC 2.7.4.3). Catalysed by adenylate kinase: adk.
- dAMP <=> Deoxyadenosine. dAMP + H2O <=> Deoxyadenosine + Orthophosphate (R02088, EC 3.1.3.5). Catalysed by 5'-nucleotidase: lpg2677; 5'/3'-nucleotidase: surE.
- Deoxyadenosine => Deoxyinosine. Deoxyadenosine + H2O <=> Deoxyinosine + Ammonia (R02556, EC 3.5.4.4). Catalysed by adenosine deaminase: add, lpg0497.
- Deoxyinosine <=> Hypoxanthine. Deoxyinosine + Orthophosphate <=> Hypoxanthine + 2-Deoxy-D-ribose 1-phosphate (R02748, EC 2.4.2.1). Catalysed by purine-nucleoside phosphorylase: xapA.
- Adenosine <=> Adenine. Adenosine + Orthophosphate <=> Adenine + alpha-D-Ribose 1-phosphate (R01561, EC 2.4.2.1). Catalysed by purine-nucleoside phosphorylase: xapA; purine-nucleoside/S-methyl-5'-thioadenosine phosphorylase / adenosine deaminase: lpg1332.
- Xanthine => Xanthosine 5'-phosphate. Xanthosine 5'-phosphate + Diphosphate <=> Xanthine + 5-Phospho-alpha-D-ribose 1-diphosphate (R02142, EC 2.4.2.8). Catalysed by hypoxanthine phosphoribosyltransferase: lpg1519.
- Xanthosine 5'-phosphate => Xanthosine. Xanthosine 5'-phosphate + H2O <=> Xanthosine + Orthophosphate (R02719, EC 3.1.3.5). Catalysed by 5'-nucleotidase: lpg2677; 5'/3'-nucleotidase: surE.
- Xanthosine <=> Xanthine. Xanthosine + Orthophosphate <=> Xanthine + alpha-D-Ribose 1-phosphate (R02297, EC 2.4.2.1). Catalysed by purine-nucleoside phosphorylase: xapA.
- P1,P4-Bis(5'-adenosyl)tetraphosphate => ADP. P1,P4-Bis(5'-adenosyl)tetraphosphate + H2O <=> 2 ADP (R00125, EC 3.6.1.41). Catalysed by bis(5'-nucleosyl)-tetraphosphatase (symmetrical): apaH (lpg2926).
- ATP => 3',5'-Cyclic AMP. ATP <=> 3',5'-Cyclic AMP + Diphosphate (R00089, EC 4.6.1.1). Catalysed by adenylate cyclase: gidA (lpg1739), cyaA (lpg1490), lpg0674, cyaA4 (lpg1130), cyaA (lpg1322).
- 3',5'-Cyclic AMP => AMP. 3',5'-Cyclic AMP + H2O <=> AMP (R00191, EC 3.1.4.17). Catalysed by 3',5'-cyclic-nucleotide phosphodiesterase: lpg1945.
- Guanine => GMP. GMP + Diphosphate <=> Guanine + 5-Phospho-alpha-D-ribose 1-diphosphate (R01229, EC 2.4.2.8). Catalysed by hypoxanthine phosphoribosyltransferase: lpg1519.
- dGTP => dGMP. dGTP + H2O <=> dGMP + Diphosphate (R01855, EC 3.6.1.-). Catalysed by XTP/dITP diphosphohydrolase: lpg2484.
- dGMP <=> Deoxyguanosine. dGMP + H2O <=> Deoxyguanosine + Orthophosphate (R01968, EC 3.1.3.5). Catalysed by 5'-nucleotidase: lpg2677; 5'/3'-nucleotidase: surE.
- dGMP <=> dGDP. ATP + dGMP <=> ADP + dGDP (R02090, EC 2.7.4.8). Catalysed by guanylate kinase: gmk.
- N6-Succino-2-amino-2'-deoxyadenylate => dZMP. N6-Succino-2-amino-2'-deoxyadenylate <=> dZMP + Fumarate (R12851, EC 4.3.2.2). Catalysed by adenylosuccinate lyase: lpg0801.
- dZMP => dZDP. dZMP + ATP <=> dZDP + ADP (R12852, EC 2.7.4.8). Catalysed by guanylate kinase: gmk.
- dZDP => dZTP. dZDP + ATP <=> dZTP + ADP (R12853, EC 2.7.4.6). Catalysed by nucleoside-diphosphate kinase: ndk.
- Deoxyguanosine <=> Guanine. Deoxyguanosine + Orthophosphate <=> Guanine + 2-Deoxy-D-ribose 1-phosphate (R01969, EC 2.4.2.1). Catalysed by purine-nucleoside phosphorylase: xapA.
- dGTP => Deoxyguanosine. dGTP + H2O <=> Deoxyguanosine + Triphosphate (R01856, EC 3.1.5.1). Catalysed by dGTPase: lpg1877, lpg1080.
- GTP => Guanosine 3'-diphosphate 5'-triphosphate. ATP + GTP <=> AMP + Guanosine 3'-diphosphate 5'-triphosphate (R00429, EC 2.7.6.5). Catalysed by GTP pyrophosphokinase: relA (lpg1457); GTP diphosphokinase / guanosine-3',5'-bis(diphosphate) 3'-diphosphatase: spoT (lpg2009).
- Guanosine 3',5'-bis(diphosphate) <=> GDP. Guanosine 3',5'-bis(diphosphate) + H2O <=> GDP + Diphosphate (R00336, EC 3.1.7.2). Catalysed by GTP diphosphokinase / guanosine-3',5'-bis(diphosphate) 3'-diphosphatase: spoT.
- GTP => 3',5'-Cyclic GMP. GTP <=> 3',5'-Cyclic GMP + Diphosphate (R00434, EC 4.6.1.1). Catalysed by adenylate cyclase: gidA, cyaA, lpg0674, cyaA4.
- 3',5'-Cyclic GMP => GMP. 3',5'-Cyclic GMP + H2O <=> GMP (R01234, EC 3.1.4.17). Catalysed by 3',5'-cyclic-nucleotide phosphodiesterase: lpg1945.
- IDP <=> ITP. ATP + IDP <=> ADP + ITP (R00722, EC 2.7.4.6). Catalysed by nucleoside-diphosphate kinase: ndk.
- ITP => IMP. ITP + H2O <=> IMP + Diphosphate (R00720, EC 3.6.1.66). Catalysed by XTP/dITP diphosphohydrolase: lpg2484.
- ADP-ribose => D-Ribose 5-phosphate. ADP-ribose + H2O <=> AMP + D-Ribose 5-phosphate (R01054, EC 3.6.1.-). Catalysed by ADP compounds hydrolase: yrfE (lpg2353).
- alpha-D-Ribose 1-phosphate <=> D-Ribose 5-phosphate (R01057, EC 5.4.2.7). Catalysed by phosphopentomutase: deoB (lpg0639).
- XTP => Xanthosine 5'-phosphate. XTP + H2O <=> Xanthosine 5'-phosphate + Diphosphate (R02720, EC 3.6.1.66). Catalysed by XTP/dITP diphosphohydrolase: lpg2484.
- dIDP <=> dITP. ATP + dIDP <=> ADP + dITP (R03530, EC 2.7.4.6). Catalysed by nucleoside-diphosphate kinase: ndk.
- dITP => 2'-Deoxyinosine 5'-phosphate. dITP + H2O <=> 2'-Deoxyinosine 5'-phosphate + Diphosphate (R03531, EC 3.6.1.66). Catalysed by XTP/dITP diphosphohydrolase: lpg2484.
- 3'-AMP => Adenosine. 3'-AMP + H2O <=> Adenosine + Orthophosphate (R01562, EC 3.1.3.6). Catalysed by 5'/3'-nucleotidase: surE.
- Guanosine 3'-phosphate => Guanosine. Guanosine 3'-phosphate + H2O <=> Guanosine + Orthophosphate (R02148, EC 3.1.3.6). Catalysed by 5'/3'-nucleotidase: surE.

[Modules complete in this genome]
- Adenine ribonucleotide biosynthesis, IMP => ADP,ATP (M00049)
- Guanine ribonucleotide biosynthesis, IMP => GDP,GTP (M00050)
- Deoxyribonucleotide biosynthesis, ADP/GDP/CDP/UDP => dATP/dGTP/dCTP/dUTP (M00053)
- PRPP biosynthesis, ribose-5P => PRPP (M00005)
